EMBL GEMs Arsenophonus endosymbiont str Hangzhou of Nilaparvata lugens, a genome-scale metabolic model of Arsenophonus endosymbiont str Hangzhou of Nilaparvata lugens: subsystems with one or two reactions
The model file names no subsystems; reactions are grouped by the subsystem or pathway that their identifiers have in BiGG, VMH, KEGG or MetaCyc, so a group may be only a fragment of its pathway.

1. 3-oxoadipate CoA-transferase, EC 2.8.3.6
   Succinyl-CoA + 3-Oxoadipate -> 3-Oxoadipyl-CoA + Succinate  (cytosol)
Subsystem: Aromatic Compounds Degradation, B Ketoadipate pathway

1. 3-oxoadipyl-CoA thiolase, EC 2.3.1.174
   CoA + 3-Oxoadipyl-CoA -> Acetyl-CoA + Succinyl-CoA  (cytosol)
   Genes: WP_032116583.1
Subsystem: Benzoate degradation

1. 5 carboxymethyl 2 hydroxymuconate delta isomerase, EC 5.3.3.10
   5-Carboxymethyl-2-hydroxymuconate -> 5-Carboxy-2-oxohept-3-enedioate  (cytosol)
2. 2-hydroxyhepta-2,4-diene-1,7-dioate isomerase
   2-Hydroxyhepta-2-4-dienedioate <-> 2-Oxohept-3-ene-1,7-dioate  (cytosol)
   Genes: WP_032115298.1 or WP_032115882.1
Subsystem: Tyrosine metabolism

1. Acyl-CoA dehydrogenase (hexanoyl-CoA), EC 1.3.1.44
   H+ + Trans-Hex-2-enoyl-CoA + NADH -> Hexanoyl-CoA (n-C6:0CoA) + NAD+  (cytosol)
   Genes: WP_032115511.1
Subsystem: Fatty Acid Degradation

1. Acetylornithine deacetylase, EC 3.5.1.14, 3.5.1.16
   N2-Acetyl-L-ornithine + H2O -> Acetate + L Ornithine  (cytosol)
   Genes: WP_032114450.1
2. Ornithine transacetylase, EC 2.3.1.35
   N2-Acetyl-L-ornithine + L-Glutamate <-> N-Acetyl-L-glutamate + L Ornithine  (cytosol)
Subsystem: Amino acids and related molecules

1. Acyl Carrier Protein Synthase, EC 3.6.1.-
   CoA + H2O -> 2 H+ + Pantetheine 4'-phosphate + Adenosine 3',5'-bisphosphate  (cytosol)
   Genes: WP_032116002.1
Subsystem: Vitamins and Cofactor Biosynthesis

1. Deoxycytidine kinase, EC 2.7.1.145, 2.7.1.213, 2.7.1.74
   ATP + Deoxycytidine -> ADP + DCMP + H+  (cytosol)
Subsystem: Nucleotides and nucleic acids

1. 4 amino 5 hydroxymethyl 2 methylpyrimidine synthetase
   5-amino-1-(5-phospho-D-ribosyl)imidazole + 2 H+ -> 4-Amino-5-hydroxymethyl-2-methylpyrimidine + Glycolaldehyde + Phosphate  (cytosol)
Subsystem: Thiamine metabolism

1. Alcohol dehydrogenase  glycerol  NADP, EC 1.1.1.72
   D-Glyceraldehyde + H+ + NADPH -> Glycerol + NADP+  (cytosol)
   Genes: WP_032115380.1
Subsystem: Glycerolipid metabolism

1. Alcohol dehydrogenase Propanal, EC 1.1.1.202
   H+ + NADH + Propanal <-> NAD+ + 1-Propanol  (cytosol)
2. Methylmalonate-semialdehyde dehydrogenase (propanol), EC 1.2.1.87
   CoA + NAD+ + Propanal <-> H+ + NADH + Propanoyl-CoA  (cytosol)
Subsystem: 1 2 Propanediol Catabolism

1. B alanine pyruvate aminotransferase, EC 2.6.1.18
   Beta-Alanine + Pyruvate <-> L-Alanine + Malonate semialdehyde  (cytosol)
Subsystem: beta-Alanine metabolism

1. Arginine/ornithine antiporter
   Ornithine [cytosol] + L-Arginine [extracellular space] <-> L-Arginine [cytosol] + Ornithine [extracellular space]
   Genes: WP_032115872.1
Subsystem: ARG transport

1. Betaine-aldehyde dehydrogenase, EC 1.2.1.8
   Betaine aldehyde + H2O + NAD+ -> Glycine betaine + 2 H+ + NADH  (cytosol)
2. L-cysteine, EC 4.2.1.22
   Hydrogen sulfide + L-Serine -> L-Cysteine + H2O  (cytosol)
   Genes: WP_032116109.1
Subsystem: Glycine, serine and threonine metabolism

1. Beta-glucosidase, EC 3.2.1.74
   H2O + Cellobiose -> 2 D-Glucose  (cytosol)
Subsystem: Starch and sucrose metabolism

1. R R  butanediol dehydrogenase, EC 1.1.1.4
   NAD+ + R R 2 3 Butanediol <-> H+ + NADH + R Acetoin  (cytosol)
   Genes: WP_032115413.1
2. HCO3 equilibration reaction, EC 4.2.1.1
   CO2 + H2O <-> H+ + Bicarbonate  (cytosol)
   Genes: WP_032116621.1 (can also be spontaneous)
Subsystem: Butanoate metabolism

1. Choline dehydrogenase, EC 1.1.1.1
   Choline + NAD+ -> Betaine aldehyde + H+ + NADH  (cytosol)
   Genes: WP_032114982.1 or WP_052044949.1
Subsystem: Other Amino Acid Metabolism

1. Adenylate kinase
   CMP + CTP <-> 2 CDP  (cytosol)
   Genes: WP_032115146.1
2. Adenylate kinase
   CTP + DCMP <-> CDP + DCDP  (cytosol)
   Genes: WP_032115146.1
Subsystem: Nucleotides

1. DCMP deaminase, EC 3.5.4.12
   DCMP + H+ + H2O <-> DUMP + Ammonium  (cytosol)
Subsystem: Pyrimidine metabolism

1. FMNH2 dependent monooxygenase
   Reduced FMN + O2 + Taurine -> Aminoacetaldehyde + FMN + H+ + H2O + Sulfite  (cytosol)
   Genes: WP_032116648.1
2. Thiosulfate Reductase, EC 2.8.1.3
   2 Reduced glutathione + Thiosulfate <-> Oxidized glutathione + Hydrogen sulfide + Sulfite  (cytosol)
Subsystem: Sulfur metabolism

1. Quinon:iron(III) oxidoreductase
   2 Fe3+ [extracellular space] + Ubiquinol [cytosol] -> 2 Fe2+ [extracellular space] + 2 H+ [extracellular space] + Ubiquinone [cytosol]
Subsystem: Energy Metabolism

1. Flavodoxin reductase (NADPH)
   2 Flavodoxin semi oxidized + NADPH -> 2 Flavodoxin reduced + H+ + NADP+  (cytosol)
   Genes: (WP_032115281.1 and WP_032116022.1) or (WP_032116022.1 and WP_032116242.1)
Subsystem: Iron uptake and metabolism

1. Glycerate kinase, EC 2.7.1.31
   ATP + (R)-Glycerate -> 3-Phospho-D-glycerate + ADP + H+  (cytosol)
   Genes: WP_032114821.1
Subsystem: Glyoxylate Metabolism

1. Glycolate oxidase, EC 1.1.3.15
   Glycolate + O2 -> Glyoxylate + Hydrogen peroxide  (cytosol)
   Genes: WP_032114921.1
Subsystem: Glyoxylate and dicarboxylate metabolism

1. Glyoxalase I; Ni-dependent, EC 4.4.1.5
   (R)-S-Lactoylglutathione <-> Reduced glutathione + Methylglyoxal  (cytosol)
   Genes: WP_032114935.1
Subsystem: Calvin cycle/Pentose phosphate pathway

1. Hydroxylamine reductase, EC 1.7.99.1
   2 H+ + NADH + Hydroxylamine -> H2O + NAD+ + Ammonium  (cytosol)
   Genes: WP_032116691.1
2. NTRARz
   Nitrate + Reduced thioredoxin -> H2O + Nitrite + Oxidized thioredoxin  (cytosol)
Subsystem: Nitrite metabolism

1. Methyl cis aconitase
   2-Methylcitrate <-> Methylisocitrate  (cytosol)
Subsystem: Carbohydrates and related molecules

1. 2C-methyl-D-erythritol 2,4 cyclodiphosphate dehydratase
   2-C-methyl-D-erythritol 2,4-cyclodiphosphate + H+ -> 1-hydroxy-2-methyl-2-(E)-butenyl 4-diphosphate + H2O  (cytosol)
   Genes: WP_032114741.1
Subsystem: Polyprenyl Metabolism

1. Nicotinate-mononucleotide adenylyltransferase, EC 6.3.5.1
   ATP + Deamino-NAD+ + L-Glutamine + H2O -> AMP + L-Glutamate + H+ + NAD+ + Diphosphate  (cytosol)
   Genes: WP_032114758.1
Subsystem: NAD Metabolism

1. Ammomnium proton dissociation
   H+ + Ammonia <-> Ammonium  (cytosol)
   Genes: none (spontaneous)
Subsystem: Other

1. Nucleoside-triphosphatase (ATP), EC 3.6.4.9
   ATP + H2O -> ADP + H+ + Phosphate  (cytosol)
   Genes: WP_032114353.1 or WP_032114386.1 or WP_032114747.1
2. ATP maintenance requirement, EC 3.6.1.15, 3.6.1.3, 3.6.1.5
   ATP + H2O -> ADP + H+ + Phosphate  (cytosol)
   Genes: none (spontaneous)
Subsystem: Biomass and maintenance functions

1. Nitrite Reductase (hydroxylamine forming)
   5 H+ + Nitrite + 2 Ferredoxin (reduced form 4:2) -> H2O + 2 Ferredoxin (oxidized form 4:2) + Hydroxylamine  (cytosol)
Subsystem: Nitrate Reduction Pathway

1. Ornithine transacetylase, EC 2.3.1.35
   N2-Acetyl-L-ornithine + L-Glutamate <-> N-Acetyl-L-glutamate + Ornithine  (cytosol)
Subsystem: Amino Acid Metabolism

1. Polyphosphate kinase
   ATP + Diphosphate -> ADP + Inorganic triphosphate  (cytosol)
   Genes: WP_032114886.1
2. Polyphosphate kinase
   ATP + Phosphate -> ADP + Diphosphate  (cytosol)
   Genes: WP_032114886.1
Subsystem: Respiration

1. 3-phenylpropionate transport via proton symport, reversible
   H+ [extracellular space] + Phenylpropanoate [extracellular space] <-> H+ [cytosol] + Phenylpropanoate [cytosol]
   Genes: WP_032114755.1
Subsystem: Putative Transporters

1. Phosphoribosylpyrophosphate synthetase, EC 2.7.6.1
   ATP + Alpha-D-Ribose 5-phosphate <-> AMP + H+ + 5-Phospho-alpha-D-ribose 1-diphosphate  (cytosol)
   Genes: WP_072012871.1
Subsystem: Histidine metabolism

1. Raffinose hydrolase, EC 3.2.1.26
   H2O + Raffinose -> D-Fructose + Melibiose  (periplasm)
Subsystem: Alternate Carbon source

1. Sucrose phosphate synthase, EC 2.4.1.14
   D-Fructose 6-phosphate + UDPglucose -> H+ + Sucrose 6-phosphate + UDP  (cytosol)
   Genes: WP_081932912.1
Subsystem: Glycogen and sucrose metabolism

1. Succinyl-coA reductase (NADPH), EC 1.2.1.76
   H+ + NADPH + Succinyl-CoA <-> CoA + NADP+ + Succinic semialdehyde  (cytosol)
   Genes: WP_032116687.1
Subsystem: Oxidoreduction of electron transfer metabolites

1. Succinate:fumarate antiporter
   Succinate [cytosol] + Fumarate [extracellular space] <-> Fumarate [cytosol] + Succinate [extracellular space]
   Genes: WP_032115619.1 or WP_032116134.1
Subsystem: FUM transport

1. DTDP-4-dehydrorhamnose reductase, EC 1.1.1.133
   DTDP-L-rhamnose + NADP+ <-> DTDP-4-dehydro-6-deoxy-L-mannose + H+ + NADPH  (cytosol)
Subsystem: Lipopolysaccharide biosynthesis

1. Hydrogen peroxide reductase (thioredoxin), EC 1.11.1.16
   Hydrogen peroxide + Reduced thioredoxin -> 2 H2O + Oxidized thioredoxin  (cytosol)
   Genes: WP_032114322.1 and WP_032114898.1
Subsystem: Cofactor and Prosthetic Group Metabolism

1. L-allo-Threonine Aldolase, EC 4.1.2.5
   L-Allo-threonine -> Acetaldehyde + Glycine  (cytosol)
   Genes: WP_032114756.1
2. Threonine aldolase, EC 4.1.2.5
   L-Threonine -> Acetaldehyde + Glycine  (cytosol)
   Genes: WP_032114756.1
Subsystem: Glycine, serine, alanine, and threonine metabolism

1. Tryptophan transaminase, EC 2.6.1.27
   2-Oxoglutarate + L-Tryptophan <-> L-Glutamate + Indolepyruvate  (cytosol)
   Genes: WP_032116159.1
Subsystem: Tryptophan metabolism